Lactobacillus rhamnosus Lc 705 (Tjmoutinho/Lactobacillus): Pentose and glucuronate interconversions
Organism: Lacticaseibacillus rhamnosus Lc 705
17 reactions and 17 genes.
The model file names no subsystems; reactions are grouped by the subsystem or pathway that their identifiers have in BiGG, VMH, KEGG or MetaCyc, so a group may be only a fragment of its pathway.

- L-ribulose-5-phosphate <=> D-Xylulose5-phosphate in the cytosol. L-ribulose-5-phosphate 4-epimerase (EC 5.1.3.4), encoded by 568704_._3_._peg_._2523.
- ATP + D-Lyxulose <=> ADP + H+ + D-Xylulose5-phosphate in the cytosol. ATP:D-xylulose 5-phosphotransferase (EC 2.7.1.17), encoded by 568704_._3_._peg_._427.
- ATP + D-Ribulose <=> ADP + H+ + D-Ribulose5-phosphate in the cytosol. ATP:D-ribulose 5-phosphotransferase (EC 2.7.1.16, 2.7.1.47), encoded by 568704_._3_._peg_._330 or 568704_._3_._peg_._331.
- Xylose <=> D-Lyxulose in the cytosol. D-xylose aldose-ketose-isomerase (EC 5.3.1.5), encoded by 568704_._3_._peg_._1057.
- UTP + Glucose-1-phosphate <=> PPi + UDP-glucose in the cytosol. UTP:alpha-D-glucose-1-phosphate uridylyltransferase (EC 2.7.7.9), encoded by 568704_._3_._peg_._1029.
- ATP + 3-Dehydro-L-gulonate <=> ADP + H+ + 3-keto-L-gulonate-6-phosphate in the cytosol. ATP:3-dehydro-L-gulonate 6-phosphotransferase (EC 2.7.1.53), encoded by 568704_._3_._peg_._369.
- D-Galacturonate <=> D-Tagaturonate in the cytosol. D-Galacturonate aldose-ketose-isomerase (EC 5.3.1.12), encoded by 568704_._3_._peg_._39.
- ATP + L-Lyxulose <=> ADP + H+ + L-Xylulose 1-phosphate in the cytosol. ATP:L-xylulose 1-phosphotransferase (EC 2.7.1.5), encoded by 568704_._3_._peg_._2471 or 568704_._3_._peg_._369.
- L-Xylulose 1-phosphate <=> Glycerone-phosphate + Glycolaldehyde in the cytosol. L-xylulose 1-phosphate glycolaldehyde-lyase (glycerone-phosphate-forming) (EC 4.1.2.19), encoded by 568704_._3_._peg_._180.
- L-ribulose-5-phosphate <=> L-Xylulose 5-phosphate in the cytosol. L-ribulose-5-phosphate 3-epimerase (EC 5.-.-.-, 5.1.3.1, 5.1.3.22), encoded by 568704_._3_._peg_._1692 or 568704_._3_._peg_._592.
- ATP + L-Lyxulose <=> ADP + H+ + L-Xylulose 5-phosphate in the cytosol. ATP:L-xylulose 5-phosphotransferase (EC 2.7.1.53), encoded by 568704_._3_._peg_._369.
- NAD + D-Mannonate <=> NADH + H+ + D-Fructuronate in the cytosol. D-Mannonate:NAD+ 5-oxidoreductase (EC 1.1.1.57), encoded by 568704_._3_._peg_._41.
- Glucuronate <=> D-Fructuronate in the cytosol. D-glucuronate aldose-ketose-isomerase (EC 5.3.1.12), encoded by 568704_._3_._peg_._39.
- NADP + L-Lyxitol <=> NADPH + H+ + L-Arabinose in the cytosol. L-Arabitol:NADP+ 1-oxidoreductase (EC 1.1.1.21), encoded by 568704_._3_._peg_._230.
- L-Arabinose <=> L-Ribulose in the cytosol. L-Arabinose aldose-ketose-isomerase (EC 5.3.1.4), encoded by 568704_._3_._peg_._294.
- D-Mannonate => H2O + 2-keto-3-deoxygluconate in the cytosol. D-mannonate hydro-lyase (EC 4.2.1.8), encoded by 568704_._3_._peg_._40.
- NAD + 2-keto-3-deoxygluconate <=> NADH + H+ + 2,5-Diketo-3-deoxy-D-gluconate in the cytosol. 2-Dehydro-3-deoxy-D-gluconate:NAD+ 5-oxidoreductase (EC 1.1.1.125, 1.1.1.127), encoded by 568704_._3_._peg_._2488 or 568704_._3_._peg_._2488.

Genes: 568704_._3_._peg_._427, 568704_._3_._peg_._2523, 568704_._3_._peg_._330, 568704_._3_._peg_._331, 568704_._3_._peg_._294, 568704_._3_._peg_._1057, 568704_._3_._peg_._1029, 568704_._3_._peg_._2488, 568704_._3_._peg_._369, 568704_._3_._peg_._39, 568704_._3_._peg_._2471, 568704_._3_._peg_._1692, 568704_._3_._peg_._592, 568704_._3_._peg_._41, 568704_._3_._peg_._230, 568704_._3_._peg_._40, 568704_._3_._peg_._180